One subsystem of Brevundimonas-naejangsanensis (paromita98/RECONSTRUCTION-OF-GENOME-SCALE-METABOLIC-MODEL), a genome-scale metabolic model of Brevundimonas naejangsanensis: 3 reactions and 3 genes.

reaction | equation | compartment | EC | gene rule | PMID
O-acetyl-L-homoserine:methanethiol 3-amino-3-carboxypropyltransferase | MTTL + O-Acetyl-L-homoserine -> H+ + L-Methionine + Acetate | cytosol | 2.5.1.49 | NZ_CP032707_1_117160_118422 or NZ_CP032707_1_2207076_2208209 | -
O-acetyl-L-homoserine:hydrogen sulfide S-(3-amino-3-carboxypropyl)transferase | O-Acetyl-L-homoserine + H2S -> Acetate + Homocysteine | cytosol | 2.5.1.49 | NZ_CP032707_1_117160_118422 or NZ_CP032707_1_2207076_2208209 | -
O3-acetyl-L-serine:thiosulfate 2-amino-2-carboxyethyltransferase (reducing, L-cysteine-forming) | O-Acetyl-L-serine + H2S2O3 + trdrd -> H+ + Acetate + Sulfite + L-Cysteine + trdox | cytosol | 2.5.1.49 | NZ_CP032707_1_117160_118422 or NZ_CP032707_1_1770955_1771878 or NZ_CP032707_1_2207076_2208209 | -

Genes: NZ_CP032707_1_117160_118422, NZ_CP032707_1_2207076_2208209, NZ_CP032707_1_1770955_1771878

Subsystem: L-homocysteine biosynthesis